Glycerolipid metabolism in an organism or community that the file does not name
Subsystem of StreptococcusAgalactiae.mdl (vicru93/Community-scale-metabolic-modelling-in-AD), a genome-scale metabolic model of an organism or community that the file does not name. It holds 4 reactions and 13 genes.
The model file names no subsystems; reactions are grouped by the subsystem or pathway that their identifiers have in BiGG, VMH, KEGG or MetaCyc, so a group may be only a fragment of its pathway.

reaction | equation | compartment | EC | gene rule | PMID
rxn00762_c0: glycerol:NAD+ 2-oxidoreductase | NAD + Glycerol <-> NADH + H+ + Glycerone | cytosol | 1.1.1.6 | REF_Streptococcus_agalactiae_RAST.CDS.1893 and REF_Streptococcus_agalactiae_RAST.CDS.324 and REF_Streptococcus_agalactiae_RAST.CDS.1893_mRNA and REF_Streptococcus_agalactiae_RAST.CDS.324_mRNA | -
rxn00744_c0: ATP:glycerone phosphotransferase | ATP + Glycerone -> ADP + H+ + Glycerone-phosphate | cytosol | 2.7.1.29 | REF_Streptococcus_agalactiae_RAST.CDS.1582 and REF_Streptococcus_agalactiae_RAST.CDS.1582_mRNA | -
rxn00615_c0: ATP:glycerol 3-phosphotransferase | ATP + Glycerol -> ADP + H+ + Glycerol-3-phosphate | cytosol | 2.7.1.30 | REF_Streptococcus_agalactiae_RAST.CDS.264_mRNA and REF_Streptococcus_agalactiae_RAST.CDS.264 | -
rxn00763_c0: Glycerol:NAD+ oxidoreductase | NAD + Glycerol <-> NADH + H+ + D-Glyceraldehyde | cytosol | 1.1.1.21, 1.1.1.1, 1.1.1.-, 1.1.1.72 | REF_Streptococcus_agalactiae_RAST.CDS.423 and REF_Streptococcus_agalactiae_RAST.CDS.55_mRNA and REF_Streptococcus_agalactiae_RAST.CDS.55 and REF_Streptococcus_agalactiae_RAST.CDS.423_mRNA and REF_Streptococcus_agalactiae_RAST.CDS.54 | -

Genes: REF_Streptococcus_agalactiae_RAST.CDS.1893, REF_Streptococcus_agalactiae_RAST.CDS.324, REF_Streptococcus_agalactiae_RAST.CDS.1893_mRNA, REF_Streptococcus_agalactiae_RAST.CDS.324_mRNA, REF_Streptococcus_agalactiae_RAST.CDS.264_mRNA, REF_Streptococcus_agalactiae_RAST.CDS.264, REF_Streptococcus_agalactiae_RAST.CDS.423, REF_Streptococcus_agalactiae_RAST.CDS.55_mRNA, REF_Streptococcus_agalactiae_RAST.CDS.55, REF_Streptococcus_agalactiae_RAST.CDS.423_mRNA, REF_Streptococcus_agalactiae_RAST.CDS.54, REF_Streptococcus_agalactiae_RAST.CDS.1582, REF_Streptococcus_agalactiae_RAST.CDS.1582_mRNA